One subsystem of Vculicisfloridensis (maureencarey/paradigm), a genome-scale metabolic model of an organism or community that the file does not name: 3 reactions.
The model file names no subsystems; reactions are grouped by the subsystem or pathway that their identifiers have in BiGG, VMH, KEGG or MetaCyc, so a group may be only a fragment of its pathway.

1. 2-aceto-2-hydroxybutanoate synthase, EC 2.2.1.6
   2-Oxobutanoate + H+ + Pyruvate -> (S)-2-Aceto-2-hydroxybutanoate + CO2  (cytosol)

2. Ketol-acid reductoisomerase (2-Acetolactate), EC 1.1.1.86
   (S)-2-Aceto-2-hydroxybutanoate + H+ + NADPH -> (R)-2,3-Dihydroxy-3-methylpentanoate + NADP+  (cytosol)

3. Dihydroxy-acid dehydratase (2,3-dihydroxy-3-methylpentanoate), EC 4.2.1.9
   (R)-2,3-Dihydroxy-3-methylpentanoate -> (S)-3-Methyl-2-oxopentanoate + H2O  (cytosol)

Subsystem: Valine, leucine, and isoleucine metabolism